Propanoate metabolism in Xanthomonas campestris pv. campestris (strain B100)
Subsystem of Path2Models BMID000000141117, a genome-scale metabolic model of Xanthomonas campestris pv. campestris (strain B100). It holds 18 reactions and 23 genes.
The model assigns no subsystems; reactions are grouped by the KEGG pathway of their KEGG reaction, so a group may be only a fragment of its pathway. Arrows are two-way because the pipeline did not curate directions.

1. Acetyl-CoA:acetyl-CoA C-acetyltransferase (MNXR341_i), EC 2.3.1.16, 2.3.1.9
   CoA + acetoacetyl-CoA(4-) <=> 2 acetyl-CoA(4-)  (intracellular)
   Genes: xccb100_0215 or xccb100_3005

2. 3-Oxopropanoate:NAD+ oxidoreductase (decarboxylating, CoA-acetylating) (MNXR3607_i), EC 1.2.1.-, 1.2.1.18, 1.2.1.27
   CoA + 3-oxopropanoate + NAD(+) <=> NADH(2-) + CO(2) + acetyl-CoA(4-)  (intracellular)
   Genes: xccb100_3043 or MetaCyc_GHW4_3107_MONOMER

3. 3-Oxopropanoate:NADP+ oxidoreductase (decarboxylating, CoA-acetylating) (MNXR5704_i), EC 1.2.1.-, 1.2.1.18
   CO(2) + acetyl-CoA(4-) + NADPH <=> CoA + 3-oxopropanoate + NADP(+)  (intracellular)
   Genes: xccb100_3043

4. L-Alanine:3-oxopropanoate aminotransferase (MNXR738_i), EC 2.6.1.18
   3-oxopropanoate + L-alanine zwitterion <=> beta-alanine zwitterion + pyruvate  (intracellular)
   Genes: xccb100_1815 or MetaCyc_GHW4_1849_MONOMER

5. beta-alanine:2-oxoglutarate aminotransferase (MNXR32735_i), EC 2.6.1.19, 2.6.1.55
   3-oxopropanoate + L-glutamate <=> beta-alanine zwitterion + 2-oxoglutarate  (intracellular)
   Genes: xccb100_1815

6. (2S,3R)-3-hydroxybutane-1,2,3-tricarboxylate pyruvate-lyase (succinate-forming) (MNXR3442_i), EC 4.1.3.30
   pyruvate + succinate(2-) <=> (2S,3R)-3-hydroxybutane-1,2,3-tricarboxylate  (intracellular)
   Genes: xccb100_3314 or MetaCyc_GHW4_3381_MONOMER

7. (2S,3R)-3-Hydroxybutane-1,2,3-tricarboxylate hydro-lyase (MNXR3548_i), EC 4.2.1.99
   (2S,3R)-3-hydroxybutane-1,2,3-tricarboxylate <=> (Z)-but-2-ene-1,2,3-tricarboxylate + H2O  (intracellular)
   Genes: xccb100_2151 or MetaCyc_GHW4_3379_MONOMER

8. 3-oxopropanoate:NADP+ oxidoreductase (CoA-malonylating) (MNXR8994_i), EC 1.2.1.-, 1.2.1.18, 1.2.1.75
   H(+) + malonyl-CoA(5-) + NADPH <=> CoA + 3-oxopropanoate + NADP(+)  (intracellular)
   Genes: xccb100_3043

9. Acetyl-CoA:carbon-dioxide ligase (ADP-forming) (MNXR358_i), EC 6.4.1.2
   H(+) + malonyl-CoA(5-) + ADP + phosphate <=> acetyl-CoA(4-) + ATP + bicarbonate  (intracellular)
   Genes: xccb100_0545 or xccb100_0547 or xccb100_1622 or xccb100_2939

10. (S)-Methylmalonate semialdehyde:NAD+ oxidoreductase (CoA-propanoylating) (MNXR3609_i), EC 1.2.1.27
   CoA + NAD(+) + (S)-methylmalonate semialdehyde <=> NADH(2-) + CO(2) + propionyl-CoA(4-)  (intracellular)
   Genes: xccb100_3043

11. 3-Oxopropanoate:NAD+ oxidoreductase (decarboxylating, CoA-acetylating) (MNXR15324_i), EC 1.2.1.18
   H(+) + NADH(2-) + (R)-methylmalonyl-CoA(5-) <=> CoA + NAD(+) + (S)-methylmalonate semialdehyde  (intracellular)
   Genes: xccb100_3043

12. Propane-1,3-diol:NAD+ 1-oxidoreductase (MNXR15038_i), EC 1.1.1.1, 1.1.1.202
   H(+) + NADH(2-) + propanal <=> propan-1-ol + NAD(+)  (intracellular)
   Genes: MetaCyc_GHW4_734_MONOMER or MetaCyc_GHW4_826_MONOMER or MetaCyc_GHW4_1458_MONOMER or MetaCyc_GHW4_3977_MONOMER

13. Propionyladenylate:CoA propionyltransferase (MNXR5630_i), EC 6.2.1.1, 6.2.1.17
   H(+) + AMP + propionyl-CoA(4-) <=> CoA + propanoyl-AMP(1-)  (intracellular)
   Genes: xccb100_4261

14. ATP:propanoate adenylyltransferase (MNXR5887_i), EC 2.8.3.1, 6.2.1.1, 6.2.1.17
   H(+) + ATP + propionate <=> diphosphate(3-) + propanoyl-AMP(1-)  (intracellular)
   Genes: xccb100_4261

15. propanoyl-CoA:oxaloacetate C-propanoyltransferase (thioester-hydrolysing, 1-carboxyethyl-forming) (MNXR3444_i), EC 2.3.3.5, 4.1.3.31
   H2O + oxaloacetate + propionyl-CoA(4-) <=> H(+) + (2R,3S)-2-methylcitrate + CoA  (intracellular)
   Genes: xccb100_3313

16. 3-Hydroxypropionyl-CoA hydro-lyase (MNXR4458_i), EC 4.2.1.116, 4.2.1.17
   H2O + acryloyl-CoA(4-) <=> 3-hydroxypropanoyl-CoA(4-)  (intracellular)
   Genes: xccb100_3037

17. Succinate:CoA ligase (ADP-forming) (MNXR4958_i), EC 6.2.1.4, 6.2.1.5
   ADP + phosphate + succinyl-CoA(5-) <=> CoA + succinate(2-) + ATP  (intracellular)
   Genes: xccb100_1096 or xccb100_1097

18. Succinate:CoA ligase (GDP-forming) (MNXR55927_i), EC 6.2.1.4
   H(+) + CoA + succinate(2-) + GTP <=> GDP(2-) + phosphate + succinyl-CoA(5-)  (intracellular)
   Genes: xccb100_1096 or xccb100_1097

Genes: xccb100_1096, xccb100_1097, xccb100_0215, xccb100_3005, xccb100_3043, xccb100_3037, MetaCyc_GHW4_3107_MONOMER, xccb100_1815, MetaCyc_GHW4_1849_MONOMER, xccb100_0545, xccb100_0547, xccb100_1622, xccb100_2939, xccb100_2151, MetaCyc_GHW4_3379_MONOMER, xccb100_4261, xccb100_3314, MetaCyc_GHW4_3381_MONOMER, xccb100_3313, MetaCyc_GHW4_734_MONOMER, MetaCyc_GHW4_826_MONOMER, MetaCyc_GHW4_1458_MONOMER, MetaCyc_GHW4_3977_MONOMER